One subsystem of iCN718 strain model 470.1574, a genome-scale metabolic model of Acinetobacter baumannii strain 470.1574: 12 reactions and 10 genes.

1. L-Cystine Lysteine-lyase (deaminating), EC 4.4.1.1, 4.4.1.8, 4.4.1.
   L Cystine C6H12N2O4S2 + H2O -> Ammonium + Pyruvate + Thiocysteine  (cytosol)
   Genes: ABAYE0405

2. D-cysteine desulfhydrase, EC 4.4.1.15
   D-Cysteine + H2O <-> Hydrogen sulfide + Ammonium + Pyruvate  (cytosol)
   Genes: ABAYE3037

3. Cysteine synthase, EC 2.5.1.47, 2.5.1.65
   O-Acetyl-L-serine + Hydrogen sulfide -> Acetate + L-Cysteine + H+  (cytosol)
   Genes: ABAYE3184 or ABAYE3696

4. ASPA1
   L-Cysteate + 2-Oxoglutarate <-> Acetate + L-Glutamate  (cytosol)
   Genes: ABAYE0951

5. Cysteine transaminase, EC 2.6.1.1, 2.6.1.3
   L-Glutamate + Mercaptopyruvate -> 2-Oxoglutarate + L-Cysteine  (cytosol)
   Genes: ABAYE0951

6. ASPA2
   3-Sulfino-L-alanine + 2-Oxoglutarate -> 3-Sulfinopyruvate + L-Glutamate  (cytosol)
   Genes: ABAYE0951

7. Cysteine Desulfhydrase, EC 4.4.1.1, 4.4.1.28, 4.4.1.8
   L-Cysteine + H2O -> Hydrogen sulfide + Ammonium + Pyruvate  (cytosol)
   Genes: ABAYE0405

8. Cysteinyl-tRNA synthetase, EC 6.1.1.15, 6.1.1.16
   ATP C10H12N5O13P3 + L-Cysteine + TRNA(Cys) -> AMP C10H12N5O7P + L-Cysteinyl-tRNA(Cys) + Diphosphate  (cytosol)
   Genes: ABAYE2493

9. Serine O-acetyltransferase, EC 2.3.1.30
   Acetyl-CoA + L-Serine <-> O-Acetyl-L-serine + CoA  (cytosol)
   Genes: ABAYE2191 or ABAYE2248

10. O-acetyl-L-serine sulfhydrylase, EC 2.5.1.47
   O-Acetyl-L-serine + Thiosulfate -> Acetate + S-Sulfo-L-cysteine  (cytosol)
   Genes: ABAYE3184 or ABAYE3696

11. Cysteine synthase  Thiosulfate, EC 2.5.1.47, 2.5.1.49, 4.2.99.8
   O-Acetyl-L-serine + Reduced thioredoxin + Thiosulfate -> Acetate + L-Cysteine + H+ + Sulfite + Oxidized thioredoxin  (cytosol)
   Genes: ABAYE3184 or ABAYE3696 or ABAYE0264

12. L-Serine hydro-lyase, EC 4.3.1.17
   L-Serine -> 2-Aminoacrylate + H2O  (cytosol)
   Genes: ABAYE2377

Subsystem: Cysteine metabolism